One subsystem of Path2Models BMID000000140869, a genome-scale metabolic model of Mycobacterium marinum (strain ATCC BAA-535 / M): 13 reactions and 40 genes.
The model assigns no subsystems; reactions are grouped by the KEGG pathway of their KEGG reaction, so a group may be only a fragment of its pathway. Arrows are two-way because the pipeline did not curate directions.

1. R07896, EC 1.3.3.6
   FADH2 + OPC4-trans-2-enoyl-CoA <-> OPC4-CoA + FAD  (intracellular)
   Genes: MMAR_3631
   KEGG R07896

2. R07895, EC 2.3.1.16
   CoA + OPC6-3-ketoacyl-CoA <-> acetyl-CoA(4-) + OPC4-CoA  (intracellular)
   Genes: MMAR_1317 or MMAR_4318 or MMAR_4740 or MetaCyc_GJOB_4767_MONOMER or MetaCyc_GJOB_4824_MONOMER
   KEGG R07895

3. R07899, EC 2.3.1.16
   CoA + OPC4-3-ketoacyl-CoA <-> acetyl-CoA(4-) + jasmonoyl-CoA  (intracellular)
   Genes: MMAR_1317 or MMAR_4318 or MMAR_4740 or MetaCyc_GJOB_4767_MONOMER or MetaCyc_GJOB_4824_MONOMER
   KEGG R07899

4. R07902, EC 3.1.2.20, 3.2.1.-
   H2O + jasmonoyl-CoA <-> H(+) + CoA + (+)-7-iso-jasmonate  (intracellular)
   Genes: MetaCyc_GJOB_2111_MONOMER or MetaCyc_GJOB_2437_MONOMER
   KEGG R07902

5. R07891, EC 2.3.1.16
   CoA + OPC8-3-ketoacyl-CoA <-> acetyl-CoA(4-) + OPC6-CoA  (intracellular)
   Genes: MMAR_1317 or MMAR_4318 or MMAR_4740 or MetaCyc_GJOB_4767_MONOMER or MetaCyc_GJOB_4824_MONOMER
   KEGG R07891

6. R07892, EC 1.3.3.6
   FADH2 + OPC6-trans-2-enoyl-CoA <-> OPC6-CoA + FAD  (intracellular)
   Genes: MMAR_3631
   KEGG R07892

7. R07888, EC 1.3.3.6
   FADH2 + OPC8-trans-2-enoyl-CoA <-> OPC8-CoA + FAD  (intracellular)
   Genes: MMAR_3631
   KEGG R07888

8. R07890, EC 1.1.1.211, 1.1.1.35
   H(+) + NADH(2-) + OPC8-3-ketoacyl-CoA <-> OPC8-3-hydroxyacyl-CoA + NAD(+)  (intracellular)
   Genes: MetaCyc_GJOB_794_MONOMER or MetaCyc_GJOB_1328_MONOMER
   KEGG R07890

9. R07889, EC 4.2.1.17, 4.2.1.74
   H2O + OPC8-trans-2-enoyl-CoA <-> OPC8-3-hydroxyacyl-CoA  (intracellular)
   Genes: MetaCyc_GJOB_463_MONOMER or MetaCyc_GJOB_469_MONOMER or MetaCyc_GJOB_646_MONOMER or MetaCyc_GJOB_779_MONOMER or MetaCyc_GJOB_963_MONOMER or MetaCyc_GJOB_1006_MONOMER or MetaCyc_GJOB_1008_MONOMER or MetaCyc_GJOB_1670_MONOMER or MetaCyc_GJOB_1913_MONOMER or MetaCyc_GJOB_2048_MONOMER or MetaCyc_GJOB_2293_MONOMER or MetaCyc_GJOB_2881_MONOMER or MetaCyc_GJOB_2992_MONOMER or MetaCyc_GJOB_4041_MONOMER or MetaCyc_GJOB_4048_MONOMER or MetaCyc_GJOB_4049_MONOMER or MetaCyc_GJOB_4050_MONOMER or MetaCyc_GJOB_4341_MONOMER or MetaCyc_GJOB_4349_MONOMER or MetaCyc_GJOB_4429_MONOMER or MetaCyc_GJOB_4572_MONOMER or MetaCyc_GJOB_4660_MONOMER or MetaCyc_GJOB_4794_MONOMER or MetaCyc_GJOB_4826_MONOMER or MetaCyc_GJOB_4994_MONOMER or MetaCyc_GJOB_5014_MONOMER or MetaCyc_GJOB_5044_MONOMER or MetaCyc_GJOB_5081_MONOMER or MetaCyc_GJOB_5290_MONOMER or MetaCyc_GJOB_5378_MONOMER
   KEGG R07889

10. R07894, EC 1.1.1.211, 1.1.1.35
   H(+) + NADH(2-) + OPC6-3-ketoacyl-CoA <-> OPC6-3-hydroxyacyl-CoA + NAD(+)  (intracellular)
   Genes: MetaCyc_GJOB_794_MONOMER or MetaCyc_GJOB_1328_MONOMER
   KEGG R07894

11. R07893, EC 4.2.1.17, 4.2.1.74
   H2O + OPC6-trans-2-enoyl-CoA <-> OPC6-3-hydroxyacyl-CoA  (intracellular)
   Genes: MetaCyc_GJOB_463_MONOMER or MetaCyc_GJOB_469_MONOMER or MetaCyc_GJOB_646_MONOMER or MetaCyc_GJOB_779_MONOMER or MetaCyc_GJOB_963_MONOMER or MetaCyc_GJOB_1006_MONOMER or MetaCyc_GJOB_1008_MONOMER or MetaCyc_GJOB_1670_MONOMER or MetaCyc_GJOB_1913_MONOMER or MetaCyc_GJOB_2048_MONOMER or MetaCyc_GJOB_2293_MONOMER or MetaCyc_GJOB_2881_MONOMER or MetaCyc_GJOB_2992_MONOMER or MetaCyc_GJOB_4041_MONOMER or MetaCyc_GJOB_4048_MONOMER or MetaCyc_GJOB_4049_MONOMER or MetaCyc_GJOB_4050_MONOMER or MetaCyc_GJOB_4341_MONOMER or MetaCyc_GJOB_4349_MONOMER or MetaCyc_GJOB_4429_MONOMER or MetaCyc_GJOB_4572_MONOMER or MetaCyc_GJOB_4660_MONOMER or MetaCyc_GJOB_4794_MONOMER or MetaCyc_GJOB_4826_MONOMER or MetaCyc_GJOB_4994_MONOMER or MetaCyc_GJOB_5014_MONOMER or MetaCyc_GJOB_5044_MONOMER or MetaCyc_GJOB_5081_MONOMER or MetaCyc_GJOB_5290_MONOMER or MetaCyc_GJOB_5378_MONOMER
   KEGG R07893

12. R07898, EC 1.1.1.211, 1.1.1.35
   H(+) + NADH(2-) + OPC4-3-ketoacyl-CoA <-> OPC4-3-hydroxyacyl-CoA + NAD(+)  (intracellular)
   Genes: MetaCyc_GJOB_794_MONOMER or MetaCyc_GJOB_1328_MONOMER
   KEGG R07898

13. R07897, EC 4.2.1.17, 4.2.1.74
   H2O + OPC4-trans-2-enoyl-CoA <-> OPC4-3-hydroxyacyl-CoA  (intracellular)
   Genes: MetaCyc_GJOB_463_MONOMER or MetaCyc_GJOB_469_MONOMER or MetaCyc_GJOB_646_MONOMER or MetaCyc_GJOB_779_MONOMER or MetaCyc_GJOB_963_MONOMER or MetaCyc_GJOB_1006_MONOMER or MetaCyc_GJOB_1008_MONOMER or MetaCyc_GJOB_1670_MONOMER or MetaCyc_GJOB_1913_MONOMER or MetaCyc_GJOB_2048_MONOMER or MetaCyc_GJOB_2293_MONOMER or MetaCyc_GJOB_2881_MONOMER or MetaCyc_GJOB_2992_MONOMER or MetaCyc_GJOB_4041_MONOMER or MetaCyc_GJOB_4048_MONOMER or MetaCyc_GJOB_4049_MONOMER or MetaCyc_GJOB_4050_MONOMER or MetaCyc_GJOB_4341_MONOMER or MetaCyc_GJOB_4349_MONOMER or MetaCyc_GJOB_4429_MONOMER or MetaCyc_GJOB_4572_MONOMER or MetaCyc_GJOB_4660_MONOMER or MetaCyc_GJOB_4794_MONOMER or MetaCyc_GJOB_4826_MONOMER or MetaCyc_GJOB_4994_MONOMER or MetaCyc_GJOB_5014_MONOMER or MetaCyc_GJOB_5044_MONOMER or MetaCyc_GJOB_5081_MONOMER or MetaCyc_GJOB_5290_MONOMER or MetaCyc_GJOB_5378_MONOMER
   KEGG R07897

Subsystem: alpha-Linolenic acid metabolism